AGORA 1.03 Clostridium beijerinckii NCIMB 8052: Fatty acid oxidation
Organism: Clostridium beijerinckii NCIMB 8052
4 reactions and 10 genes.

- Acetyl-CoA + Butanoyl-CoA <=> 3-Oxohexanoyl-CoA + CoA in the cytosol. acetyl-CoA C-acyltransferase (butanoyl-CoA) (r) (EC 2.3.1.16, 2.3.1.9), encoded by g.689.peg.3583 or g.689.peg.3932.
- Acetyl-CoA + ATP + Bicarbonate => ADP + H+ + Malonyl-CoA + phosphate in the cytosol. Acetyl Coenzyme A Carboxylase (EC 6.4.1.2), encoded by g.689.peg.2193.
- acyl carrier protein + Malonyl-CoA <=> CoA + Malonyl-[acyl-carrier protein] in the cytosol. Malonyl Coenzyme A-Acp Transacylase (EC 2.3.1.-, 2.3.1.0, 2.3.1.39), encoded by g.689.peg.1046 or g.689.peg.1355 or g.689.peg.861.
- acyl carrier protein + Acetyl-CoA <=> Acetyl-ACP + CoA in the cytosol. Acetyl Coenzyme A Acp Transacylase (EC 2.3.1.-, 2.3.1.179, 2.3.1.180), encoded by (g.689.peg.3872 or g.689.peg.837) and (g.689.peg.86 or g.689.peg.3715).